One subsystem of SRR9206274.asm1 (Gibbons-Lab/2021_microbiome_course_data), a genome-scale metabolic model of an organism or community that the file does not name: 7 reactions and 5 genes.
The model file names no subsystems; reactions are grouped by the subsystem or pathway that their identifiers have in BiGG, VMH, KEGG or MetaCyc, so a group may be only a fragment of its pathway.

1. Dihydrodipicolinate reductase (NADH) reversible, EC 1.3.1.26
   2,3-Dihydrodipicolinate + H+ + NADH → NAD+ + 2,3,4,5-Tetrahydrodipicolinate  (cytosol)
   Genes: k141_110_51

2. L-2,3,4,5-tetrahydrodipicolinate N2-acetyltransferase, EC 2.3.1.-, 2.3.1.89
   Acetyl-CoA + H2O + 2,3,4,5-Tetrahydrodipicolinate ⇌ CoA + N-Acetyl-L-2-amino-6-oxopimelate  (cytosol)
   Genes: k141_0_2 or k141_113_85

3. E N-acetyl-L,L-diaminopimelate aminotransferase, EC 2.6.1.-
   L-Glutamate + N-Acetyl-L-2-amino-6-oxopimelate ⇌ 2-Oxoglutarate + N6-Acetyl-LL-2,6-diaminoheptanedioate  (cytosol)
   Genes: k141_40_260

4. AACT
   Acetyl-CoA + 2-Oxoglutarate + H2O + 2 H+ ⇌ CoA + 2 Hydroxybutane 1 2 4 tricarboxylate C7H7O7  (cytosol)
   Genes: k141_119_95

5. HCITI
   2 Hydroxybutane 1 2 4 tricarboxylate C7H7O7 ⇌ Homoisocitrate C7H7O7  (cytosol)

6. HICITD
   Homoisocitrate C7H7O7 + NAD+ ⇌ 2 Oxoadipate + CO2 + 3 H+ + NADH  (cytosol)
   Genes: k141_119_95

7. N-acetyl-L,L-diaminopimelate deacetylase, EC 3.5.1.47
   H2O + N6-Acetyl-LL-2,6-diaminoheptanedioate ⇌ LL-2,6-Diaminoheptanedioate + Acetate  (cytosol)

Subsystem: Lysine biosynthesis